One subsystem of iYali_411 (rhto-GEM), a genome-scale metabolic model of Yarrowia lipolytica: 33 reactions and 31 genes.

- citrate ⇌ cis-aconitate + H2O in the cytoplasm. citrate to cis-aconitate(3-), cytoplasmic (EC 4.2.1.3), encoded by YALI0D09361g or YALI0E14949g. PMID 15975908. KEGG R01325.
- cis-aconitate + H2O ⇌ isocitrate in the cytoplasm. cis-aconitate(3-) to isocitrate (EC 4.2.1.3), encoded by YALI0D09361g or YALI0E14949g. PMID 15975908.
- isocitrate + NADP(+) → 2-oxoglutarate + CO2 + NADPH in the cytoplasm. isocitrate dehydrogenase (NADP) (EC 1.1.1.42), encoded by YALI0F04095g. PMID 9175438. Reaction included due to orthology and bidirectional BLAST with S. cerevisiae gene, added by getModelFromHomology
- fumarate + H2O ⇌ (S)-malate in the cytoplasm. fumarase, cytoplasmic (EC 4.2.1.2), encoded by YALI0C06776g. PMID 11585823, 20231875. KEGG R01082. Reaction included due to orthology and bidirectional BLAST with S. cerevisiae gene, added by getModelFromHomology
- (S)-malate + NAD ⇌ H+ + NADH + oxaloacetate in the cytoplasm. malate dehydrogenase, cytoplasmic (EC 1.1.1.37), encoded by YALI0E14190g. PMID 11914276. KEGG R00342. Reaction included due to bidirectional BLAST with S. cerevisiae gene, added by getModelFromHomology
- ATP + oxaloacetate → ADP + CO2 + phosphoenolpyruvate in the cytoplasm. phosphoenolpyruvate carboxykinase (EC 4.1.1.49), encoded by YALI0C16995g. KEGG R00341. Reaction included due to orthology and bidirectional BLAST with S. cerevisiae gene, added by getModelFromHomology
- L-glycine + NAD + THF → 5,10-methylenetetrahydrofolate + ammonium + CO2 + NADH in the mitochondrion. glycine cleavage system (EC 1.4.4.2, 1.8.1.4, 2.1.2.10), encoded by YALI0E00242g and YALI0F02849g and YALI0D20768g and YALI0A09856g. Reaction included due to orthology and bidirectional BLAST with S. cerevisiae gene, added by getModelFromHomology, manual curated grRules
- isocitrate + NADP(+) → 2-oxoglutarate + CO2 + NADPH in the peroxisome. isocitrate dehydrogenase (NADP+), peroxisomal (EC 1.1.1.42), encoded by YALI0F04095g. PMID 9175438. KEGG R00267. Reaction included due to orthology and bidirectional BLAST with S. cerevisiae gene, added by getModelFromHomology
- ATP + CoA + itaconate ⇌ ADP + itaconyl-CoA + phosphate in the mitochondrion. itaconate-CoA ligase (ADP-forming) (EC 6.2.1.5), encoded by YALI0D04741g and YALI0E24013g. PMID 9874242. KEGG R02404. Reaction included due to orthology and bidirectional BLAST with S. cerevisiae gene, added by getModelFromHomology
- (S)-malate + NAD ⇌ H+ + NADH + oxaloacetate in the peroxisome. malate dehydrogenase, peroxisomal (EC 1.1.1.37), encoded by YALI0D16753g or YALI0E14190g. PMID 9175438. KEGG R00342. Reaction included due to bidirectional BLAST with S. cerevisiae gene, added by getModelFromHomology
- acetyl-CoA + H2O + oxaloacetate → CoA + H+ + citrate in the peroxisome. citrate synthase, peroxisomal (EC 2.3.3.16), encoded by YALI0E00638g or YALI0E02684g. PMID 10587442. Reaction included due to bidirectional BLAST with S. cerevisiae gene, added by getModelFromHomology
- ATP + bicarbonate + pyruvate → ADP + H+ + oxaloacetate + phosphate in the cytoplasm. pyruvate carboxylase (EC 6.4.1.1), encoded by YALI0C24101g or YALI0E07271g. KEGG R00344. Reaction included due to bidirectional BLAST with S. cerevisiae gene, added by getModelFromHomology
- CoA + NAD + pyruvate → acetyl-CoA + CO2 + NADH in the mitochondrion. pyruvate dehydrogenase (EC 1.2.4.1, 1.8.1.4, 2.3.1.12), encoded by YALI0E27005g and YALI0F20702g and YALI0D20768g and YALI0B09845g and YALI0D23683g. PMID 8433986. KEGG R00209. Reaction included due to orthology and bidirectional BLAST with S. cerevisiae gene, added by getModelFromHomology, manual curated grRules
- acetyl-CoA + H2O + oxaloacetate → citrate + CoA + H+ in the mitochondrion. citrate synthase (EC 2.3.3.1), encoded by YALI0E00638g or YALI0E02684g. PMID 9140965. Reaction included due to orthology and bidirectional BLAST with S. cerevisiae gene, added by getModelFromHomology
- citrate ⇌ cis-aconitate + H2O in the mitochondrion. citrate to cis-aconitate(3-) (EC 4.2.1.3), encoded by YALI0D09361g or YALI0E14949g. PMID 21623372. KEGG R01325.
- cis-aconitate + H2O ⇌ isocitrate in the mitochondrion. cis-aconitate(3-) to isocitrate (EC 4.2.1.3), encoded by YALI0D09361g or YALI0E14949g. PMID 21623372. KEGG R01900.
- isocitrate + NAD → 2-oxoglutarate + CO2 + NADH in the mitochondrion. isocitrate dehydrogenase (NAD+) (EC 1.1.1.41), encoded by YALI0D06303g or (YALI0E05137g and YALI0D06303g) or YALI0E05137g. PMID 1644826. KEGG R00709.
- 2-oxoglutarate + H+ + lipoamide → CO2 + S(8)-succinyldihydrolipoamide in the mitochondrion. oxoglutarate dehydrogenase (lipoamide) (EC 1.2.4.2, 1.8.1.4, 2.3.1.61), encoded by YALI0E16929g and YALI0D20768g and YALI0E33517g. PMID 10224250. Reaction included due to bidirectional BLAST with S. cerevisiae gene, added by getModelFromHomology
- CoA + S(8)-succinyldihydrolipoamide → dihydrolipoamide + succinyl-CoA in the mitochondrion. oxoglutarate dehydrogenase (dihydrolipoamide S-succinyltransferase) (EC 1.2.4.2, 1.8.1.4, 2.3.1.61), encoded by YALI0E16929g and YALI0D20768g and YALI0E33517g. PMID 2178788. Reaction included due to bidirectional BLAST with S. cerevisiae gene, added by getModelFromHomology
- dihydrolipoamide + NAD → H+ + lipoamide + NADH in the mitochondrion. glycine-cleavage complex (lipoamide) (EC 1.2.4.2, 1.4.4.2, 1.8.1.4, 2.1.2.10, 2.3.1.61), encoded by YALI0E00242g and YALI0F02849g and YALI0D20768g and YALI0A09856g. KEGG R01698. Reaction included due to orthology and bidirectional BLAST with S. cerevisiae gene, added by getModelFromHomology, manual curated grRules
- H+ + L-glycine + lipoamide → CO2 + S(8)-aminomethyldihydrolipoamide in the mitochondrion. glycine-cleavage complex (lipoamide) (EC 1.4.4.2, 1.8.1.4, 2.1.2.10), encoded by YALI0E00242g and YALI0F02849g and YALI0D20768g and YALI0A09856g. Reaction included due to orthology and bidirectional BLAST with S. cerevisiae gene, added by getModelFromHomology, manual curated grRules
- S(8)-aminomethyldihydrolipoamide + THF → 5,10-methylenetetrahydrofolate + ammonium + dihydrolipoamide in the mitochondrion. glycine-cleavage system (lipoamide) (EC 1.4.4.2, 1.8.1.4, 2.1.2.10), encoded by YALI0E00242g and YALI0F02849g and YALI0D20768g and YALI0A09856g. Reaction included due to orthology and bidirectional BLAST with S. cerevisiae gene, added by getModelFromHomology, manual curated grRules
- ADP + phosphate + succinyl-CoA → ATP + CoA + succinate in the mitochondrion. succinate-CoA ligase (ADP-forming) (EC 6.2.1.5), encoded by YALI0D04741g and YALI0E24013g. PMID 9874242. KEGG R00405. Reaction included due to orthology and bidirectional BLAST with S. cerevisiae gene, added by getModelFromHomology
- succinate + ubiquinone-6 ⇌ fumarate + ubiquinol-6 in the mitochondrion. succinate dehydrogenase (ubiquinone-6) (EC 1.3.5.1), encoded by YALI0A14784g and YALI0D11374g and YALI0E29667g and YALI0D23397g. PMID 9929002. Reaction included due to orthology and bidirectional BLAST with S. cerevisiae gene, added by getModelFromHomology, manual curated grRules
- fumarate + H2O ⇌ (S)-malate in the mitochondrion. fumarase (EC 4.2.1.2), encoded by YALI0C06776g. PMID 9627400. KEGG R01082. Reaction included due to orthology and bidirectional BLAST with S. cerevisiae gene, added by getModelFromHomology
- (S)-malate + NAD ⇌ H+ + NADH + oxaloacetate in the mitochondrion. malate dehydrogenase (EC 1.1.1.37), encoded by YALI0D16753g or YALI0E14190g. PMID 9175438. KEGG R00342.
- H2O + oxaloacetate + propionyl-CoA → 2-methylcitrate + CoA + H+ in the mitochondrion. 2-methylcitrate synthase (EC 2.3.3.1), encoded by YALI0E00638g or YALI0E02684g. PMID 16332871. KEGG R00931.
- isocitrate + NADP(+) → 2-oxoglutarate + CO2 + NADPH in the mitochondrion. isocitrate dehydrogenase (EC 1.1.1.42), encoded by YALI0F04095g. PMID 1989987, 8099357. KEGG R00267. Reaction included due to bidirectional BLAST with S. cerevisiae gene, added by getModelFromHomology
- 5,10-methenyl-THF + H2O → 5-formyltetrahydrofolic acid + H+ in the mitochondrion. tetrahydrofolate aminomethyltransferase (EC 1.4.4.2, 1.8.1.4, 2.1.2.10), encoded by YALI0E00242g and YALI0F02849g and YALI0D20768g and YALI0A09856g. Reaction included due to orthology and bidirectional BLAST with S. cerevisiae gene, added by getModelFromHomology, manual curated grRules
- ATP + citrate + CoA → acetyl-CoA + ADP + oxaloacetate + phosphate in the cytoplasm. ATP-citrate lyase (EC 2.3.3.8), encoded by YALI0E34793g and YALI0D24431g. Reaction curated by previous model reconstruction (iNL895, iYL619_PCP, etc.)
- H+ + L-glycine + lipoylprotein → CO2 + S(8)-aminomethyldihydrolipoylprotein in the mitochondrion. glycine-cleavage complex (lipoylprotein) (EC 1.4.4.2, 1.8.1.4, 2.1.2.10), encoded by YALI0E00242g and YALI0F02849g and YALI0D20768g and YALI0A09856g. KEGG R03425. Reaction included due to orthology and bidirectional BLAST with S. cerevisiae gene, added by getModelFromHomology, manual curated grRules
- S(8)-aminomethyldihydrolipoylprotein + THF → 5,10-methylenetetrahydrofolate + ammonium + dihydrolipoylprotein in the mitochondrion. glycine-cleavage complex (lipoylprotein) (EC 1.4.4.2, 1.8.1.4, 2.1.2.10), encoded by YALI0E00242g and YALI0F02849g and YALI0D20768g and YALI0A09856g. Reaction included due to orthology and bidirectional BLAST with S. cerevisiae gene, added by getModelFromHomology, manual curated grRules
- dihydrolipoylprotein + NAD → H+ + lipoylprotein + NADH in the mitochondrion. glycine-cleavage complex (lipoylprotein) (EC 1.4.4.2, 1.8.1.4, 2.1.2.10), encoded by YALI0E00242g and YALI0F02849g and YALI0D20768g and YALI0A09856g. KEGG R03815. Reaction included due to orthology and bidirectional BLAST with S. cerevisiae gene, added by getModelFromHomology, manual curated grRules

Subsystem: Citrate cycle (TCA cycle)